Two-component system - Streptococcus suis SC84 (serotype 2)
KEGG pathway sss02020
Organism: Streptococcus suis SC84 (serotype 2) (Prokaryotes > Bacteria > Bacilli > Streptococcus)
Genes are placed on KEGG's reference pathway by orthology. The organism may not use every step.
Class: Environmental Information Processing > Signal transduction

Two-component signal transduction systems enable bacteria to sense, respond, and adapt to changes in their environment or in their intracellular state. Each two-component system consists of a sensor protein-histidine kinase (HK) and a response regulator (RR). In the prototypical two-component pathway, the sensor HK phosphorylates its own conserved His residue in response to a signal(s) in the environment. Subsequently, the phosphoryl group of HK is transferred onto a specific Asp residue on the RR. The activated RR can then effect changes in cellular physiology, often by regulating gene expression. Two-component pathways thus often enable cells to sense and respond to stimuli by inducing changes in transcription.

Interactions and regulation (reference wiring, genes placed by orthology)
- Key: -> activation, -| inhibition, => induced expression, =| repressed expression, --- binding, -+- dissociation, ..> indirect effect, -/- lost interaction, ... state change.
- Bacitracin/Ramoplanin A2/Vancomycin is linked to SSUSC84_0372 [liaS] (relation type not given)
- SSUSC84_0372 [liaS] -> SSUSC84_0373 [liaR] (phosphorylation)
- SSUSC84_0373 [liaR] => SSUSC84_0372 [liaS]; SSUSC84_0373 [liaR]
- SSUSC84_1523 [desK] -> SSUSC84_1522 [desR] (phosphorylation)
- vicK -> vicR (phosphorylation)
- salK -> salR (phosphorylation)
- Bacitracin is linked to the complex of SSUSC84_1436 [braE]/SSUSC84_0793 [braE] + SSUSC84_1437 [braD]/SSUSC84_0794 [braD] (relation type not given)
- ciaH -| ciaR
- ciaR => ciaR; ciaH
- SSUSC84_1499 [ihk] -> SSUSC84_1500 [irr] (phosphorylation)
- SSUSC84_0810 [nisK] -> SSUSC84_0811 [nisR] (phosphorylation)
- SSUSC84_0811 [nisR] => SSUSC84_0810 [nisK]; SSUSC84_0811 [nisR]; SSUSC84_0798 [nisI]
- SSUSC84_1727 [yesM] -> SSUSC84_1726 [yesN] (phosphorylation)
- SSUSC84_1436 [braE]/SSUSC84_0793 [braE] -> SSUSC84_1438 [braS]/SSUSC84_0789 [braS]
- SSUSC84_1438 [braS]/SSUSC84_0789 [braS] -> SSUSC84_0790 [braR]/SSUSC84_1439 [braR] (phosphorylation)
- SSUSC84_0790 [braR]/SSUSC84_1439 [braR] => SSUSC84_1437 [braD]/SSUSC84_0794 [braD]; SSUSC84_1436 [braE]/SSUSC84_0793 [braE]

Genes
- pstS (SSUSC84_0993): putative phosphate ABC transporter, extracellular phosphate-binding lipoprotein [K02040]
- htrA (SSUSC84_1985): serine protease [K04771; EC 3.4.21.107]
- vicK (SSUSC84_1223): sensor histidine kinase [K07652; EC 2.7.13.3]
- vicR (SSUSC84_1224): response regulator protein [K07668]
- dnaA (SSUSC84_0001): chromosomal replication initiator protein [K02313]
- SSUSC84_1436: ABC transporter, permease protein [K19084]
- SSUSC84_0793: putative transporter permease protein [K19084]
- SSUSC84_1437: ABC transporter, ATP-binding protein [K19083]
- SSUSC84_0794: ABC transporter ATP-binding protein [K19083]
- SSUSC84_1438: sensor histidine kinase protein [K19081; EC 2.7.13.3]
- SSUSC84_0789: sensor histidine kinase [K19081; EC 2.7.13.3]
- SSUSC84_0790: response regulator protein [K19082]
- SSUSC84_1439: response regulator protein [K19082]
- dltA (SSUSC84_0569): D-alanine--poly(phosphoribitol) ligase subunit 1 [K03367; EC 6.1.1.13]
- dltB (SSUSC84_0570): putative activated D-alanine transport protein [K03739]
- dltC (SSUSC84_0571): D-alanyl carrier protein [K14188; EC 6.1.1.13]
- dltD (SSUSC84_0572): putative D-alanyl-lipoteichoic acid biosynthesis protein [K03740]
- ciaH (SSUSC84_0984): sensor histidine kinase [K14982; EC 2.7.13.3]
- ciaR (SSUSC84_0985): response regulator protein [K14983]
- SSUSC84_0663: putative D-alanyl-D-alanine carboxypeptidase [K07260; EC 3.4.17.14]
- SSUSC84_1499: sensor histidine kinase [K18986; EC 2.7.13.3]
- SSUSC84_1500: response regulator protein [K18987]
- SSUSC84_0810: sensor histidine kinase [K20487; EC 2.7.13.3]
- SSUSC84_0811: response regulator protein [K20488]
- SSUSC84_0798: putative lipoprotein [K20489]
- comX (SSUSC84_0016): putative competence-specific global transcription modulator [K12296]
- SSUSC84_0012: putative exported protein [K01467; EC 3.5.2.6]
- SSUSC84_1523: histidine sensor kinase protein [K07778; EC 2.7.13.3]
- SSUSC84_1522: response regulator protein [K07693]
- SSUSC84_0372: sensor histidine kinase [K11617; EC 2.7.13.3]
- SSUSC84_0373: response regulator protein [K11618]
- SSUSC84_0371: putative membrane protein [K11622]
- salK (SSUSC84_0850): sensor histidine kinase [K14988]
- salR (SSUSC84_0849): response regulator protein [K14989]
- glnA (SSUSC84_0150): putative glutamine synthetase [K01915; EC 6.3.1.2]
- atoB (SSUSC84_1481): acetyl-CoA acetyltransferase [K00626; EC 2.3.1.9]
- SSUSC84_0654: Crp family regulatory protein [K10914]
- SSUSC84_1727: sensor histidine kinase [K07718; EC 2.7.13.3]
- SSUSC84_1726: response regulator protein [K07720]
- SSUSC84_1528: putative phosphotyrosine protein phosphatase [K25307; EC 3.1.3.48]
